One subsystem of Opt83333_1.gapfilled (migp11/consistency-analysis), a genome-scale metabolic model of an organism or community that the file does not name: 5 reactions and 4 genes.

1. L-rhamnose transport via proton symport
   H+ [extracellular] + L-Rhamnose [extracellular] ⇌ H+ [cytosol] + L-Rhamnose [cytosol]
   Genes: peg.3828

2. L-Rhamnose ketol-isomerase, EC 5.3.1.14
   L-Rhamnose ⇌ L-Rhamnulose  (cytosol)
   Genes: peg.3824

3. ATP:L-rhamnulose 1-phosphotransferase, EC 2.7.1.5
   L-Rhamnulose + ATP ⇌ L-Rhamnulose 1-phosphate + ADP  (cytosol)
   Genes: peg.3825

4. L-Rhamnulose-1-phosphate lactaldehyde-lyase, EC 4.1.2.19
   L-Rhamnulose 1-phosphate ⇌ Glycerone-phosphate + L-Lactaldehyde  (cytosol)
   Genes: peg.3823

5. ATP:L-rhamnulose 1-phosphotransferase, EC 2.7.1.5
   ATP + L-Lyxulose → ADP + L-Xylulose 1-phosphate  (cytosol)
   Genes: peg.3825

Genes: peg.3824, peg.3828, peg.3825, peg.3823

Subsystem: L-rhamnose utilization